# Phosphatidylcholine Biosynthesis PC(22:2(13Z,16Z)/18:2(9Z,12Z)) (PW152037)

Organism: Bos taurus
Category: Metabolic
Propagated by homology from PW015732

## Description
Phosphatidylcholines (PC) are a class of phospholipids that incorporate a phosphocholine headgroup into a diacylglycerol backbone. They are the most abundant phospholipid in eukaryotic cell membranes and has both structural and signalling roles. In eukaryotes, there exist two phosphatidylcholine biosynthesis pathways: the Kennedy pathway and the methylation pathway. The Kennedy pathway begins with the direct phosphorylation of free choline into phosphocholine followed by conversion into CDP-choline and subsequently phosphatidylcholine. It is the major synthesis route in animals. The methylation pathway involves the 3 successive methylations of phosphatidylethanolamine to form phosphatidylcholine. The first reaction of the Kennedy pathway involves the cytosol-localized enzyme choline/ethanolamine kinase catalyzing the conversion of choline into phosphocholine. Second, choline-phosphate cytidylyltransferase, localized to the endoplasmic reticulum membrane, catalyzes the conversion of phosphocholine to CDP-choline. Last, choline/ethanolaminephosphotransferase catalyzes phosphatidylcholine biosynthesis from CDP-choline. It requires either magnesium or manganese ions as cofactors. A parallel Kennedy pathway forms phosphatidylethanolamine from ethanolamine - the only difference being a different enzyme, ethanolamine-phosphate cytidylyltransferase, catalyzing the second step. Phosphatidylethanolamine is also synthesized from phosphatidylserine in the mitochondrial membrane by phosphatidylserine decarboxylase. Phosphatidylethanolamine funnels into the methylation pathway in which phosphatidylethanolamine N-methyltransferase (PEMT) then catalyzes three sequential N-methylation steps to convert phosphatidylethanolamine to phosphatidylcholine. PEMT uses S-adenosyl-L-methionine as a methyl donor.

## Reactions among these elements
1. Ethanolamine + Adenosine triphosphate => O-Phosphoethanolamine + Adenosine diphosphate + Hydrogen Ion; enzyme: Choline/ethanolamine kinase
2. Cytidine triphosphate + O-Phosphoethanolamine => Pyrophosphate + CDP-ethanolamine; enzyme: Ethanolamine-phosphate cytidylyltransferase (PCYT2)
3. CDP-ethanolamine + DG(22:2(13Z,16Z)/18:2(9Z,12Z)/0:0) => Cytidine monophosphate + PE(22:2(13Z,16Z)/18:2(9Z,12Z)); enzyme: Choline/ethanolaminephosphotransferase
4. S-Adenosylmethionine + PE(22:2(13Z,16Z)/18:2(9Z,12Z)) => S-Adenosylhomocysteine + PE-NMe(22:2(13Z,16Z)/18:2(9Z,12Z)); enzyme: Phosphatidylethanolamine N-methyltransferase
5. PE-NMe(22:2(13Z,16Z)/18:2(9Z,12Z)) + S-Adenosylmethionine => PE-NMe2(22:2(13Z,16Z)/18:2(9Z,12Z)) + S-Adenosylhomocysteine; enzyme: Phosphatidylethanolamine N-methyltransferase
6. S-Adenosylmethionine + PE-NMe2(22:2(13Z,16Z)/18:2(9Z,12Z)) => S-Adenosylhomocysteine + PC(22:2(13Z,16Z)/18:2(9Z,12Z)); enzyme: Phosphatidylethanolamine N-methyltransferase
7. Choline + Adenosine triphosphate => Phosphorylcholine + Adenosine diphosphate; enzyme: Choline/ethanolamine kinase
8. Phosphorylcholine + Cytidine triphosphate + Hydrogen Ion => CDP-Choline + Pyrophosphate; enzyme: Choline-phosphate cytidylyltransferase (PCYT2)
9. CDP-Choline + DG(22:2(13Z,16Z)/18:2(9Z,12Z)/0:0) => Cytidine monophosphate + Hydrogen Ion + PC(22:2(13Z,16Z)/18:2(9Z,12Z)); enzyme: Choline/ethanolaminephosphotransferase
10. Phosphorylcholine => CDP-Choline; enzyme: Choline-phosphate cytidylyltransferase A (PCYT2)
11. PS(22:2(13Z,16Z)/18:2(9Z,12Z)) => PE(22:2(13Z,16Z)/18:2(9Z,12Z)) + Carbon dioxide; enzyme: Phosphatidylserine decarboxylase

## Proteins
Ethanolamine-phosphate cytidylyltransferase (PCYT2, Q5EA75); Phosphatidylethanolamine N-methyltransferase (PEMT, Q7YRH6); Choline-phosphate cytidylyltransferase; Choline/ethanolamine kinase; Choline/EthanolaminePhosphoTransferase

## Genes in the diagram
CHKA, CHPT1

## Metabolites
Adenosine diphosphate; Adenosine triphosphate; Carbon dioxide; CDP-Choline; CDP-ethanolamine; Choline; Cytidine monophosphate; Cytidine triphosphate; DG(22:2(13Z,16Z)/18:2(9Z,12Z)/0:0); Ethanolamine; Hydrogen Ion; O-Phosphoethanolamine; PC(22:2(13Z,16Z)/18:2(9Z,12Z)); PE(22:2(13Z,16Z)/18:2(9Z,12Z)); PE-NMe(22:2(13Z,16Z)/18:2(9Z,12Z)); PE-NMe2(22:2(13Z,16Z)/18:2(9Z,12Z)); Phosphorylcholine; PS(22:2(13Z,16Z)/18:2(9Z,12Z)); Pyrophosphate; S-Adenosylhomocysteine; S-Adenosylmethionine